# D-Amino acid metabolism - Edwardsiella sp. EA181011
KEGG pathway edw00470
Organism: Edwardsiella sp. EA181011 (Prokaryotes > Bacteria > Enterobacteria > Edwardsiella)
Genes are placed on KEGG's reference pathway by orthology. The organism may not use every step.
Class: Metabolism > Metabolism of other amino acids

## Reactions
* D-Ornithine => Putrescine. D-Ornithine <=> Putrescine + CO2 (R12304, EC 4.1.1.116). Catalysed by D-ornithine/D-lysine decarboxylase: QY76_05080.
* L-Alanine <=> D-Alanine (R00401, EC 5.1.1.1). Catalysed by alanine racemase: alr (QY76_01650).
* D-Alanine => D-Alanyl-D-alanine. ATP + 2 D-Alanine <=> ADP + Orthophosphate + D-Alanyl-D-alanine (R01150, EC 6.3.2.4). Catalysed by D-alanine-D-alanine ligase: QY76_03640, ddl (QY76_17090).
* L-Aspartate <=> D-Aspartate (R00491, EC 5.1.1.13). Catalysed by aspartate racemase: QY76_15560.
* D-Glutamine => D-Glutamate. D-Glutamine + H2O <=> D-Glutamate + Ammonia (R01579, EC 3.5.1.2). Catalysed by glutaminase: QY76_01545, QY76_05980.
* D-Glutamate => UDP-N-acetylmuramoyl-L-alanyl-D-glutamate. ATP + UDP-N-acetylmuramoyl-L-alanine + D-Glutamate <=> ADP + Orthophosphate + UDP-N-acetylmuramoyl-L-alanyl-D-glutamate (R02783, EC 6.3.2.9). Catalysed by UDP-N-acetylmuramoylalanine--D-glutamate ligase: murD (QY76_17110).
* L-Glutamate <=> D-Glutamate (R00260, EC 5.1.1.3). Catalysed by glutamate racemase: QY76_03220.
* D-Serine <=> Pyruvate. D-Serine <=> Pyruvate + Ammonia (R00221, EC 4.3.1.18). Catalysed by D-serine dehydratase: QY76_15960.
* L-Ornithine <=> D-Ornithine (R00672, EC 5.1.1.12). Catalysed by ornithine racemase: QY76_05090.
* LL-2,6-Diaminoheptanedioate <=> meso-2,6-Diaminoheptanedioate (R02735, EC 5.1.1.7). Catalysed by diaminopimelate epimerase: dapF (QY76_02230).
* meso-2,6-Diaminoheptanedioate => L-Lysine. meso-2,6-Diaminoheptanedioate <=> L-Lysine + CO2 (R00451, EC 4.1.1.20). Catalysed by diaminopimelate decarboxylase: QY76_10405.
* D-Lysine => Cadaverine. D-Lysine <=> Cadaverine + CO2 (R12305, EC 4.1.1.116). Catalysed by D-ornithine/D-lysine decarboxylase: QY76_05080.

## Compounds on the reference map, across all species
Pyruvate; L-Glutamate; 2-Oxoglutarate; Oxaloacetate; Glycine; L-Alanine; L-Lysine; L-Aspartate; L-Arginine; L-Glutamine; L-Serine; L-Methionine; L-Ornithine; L-Phenylalanine; Acetaldehyde; L-Cysteine; D-Alanine; Putrescine; L-Histidine; L-Proline; Phenylpyruvate; L-Threonine; D-Glutamate; D-Aspartate; 5-Aminopentanoate; 2,5-Dioxopentanoate; D-Ornithine; N-Acetyl-L-glutamate; LL-2,6-Diaminoheptanedioate; meso-2,6-Diaminoheptanedioate; UDP-N-acetylmuramoyl-L-alanyl-D-glutamate; D-Lysine; D-Serine; D-Proline; D-Arginine; D-Cysteine; D-Glutamine; D-Threonine; D-Methionine; D-Alanyl-D-alanine; 5-Amino-2-oxopentanoic acid; Hydroxyproline; 4-Methylthio-2-oxobutanoic acid; Bacitracin; Cadaverine; D-Lombricine; 5-Oxo-D-proline; D-Phenylalanine; N-Phospho-D-lombricine; 6-Amino-2-oxohexanoate; 2-Amino-4-oxopentanoic acid; cis-4-Hydroxy-D-proline; 1-Pyrroline-2-carboxylate; 5-Guanidino-2-oxopentanoate; 5-D-Glutamyl-D-glutamyl-peptide; (2R,4S)-2,4-Diaminopentanoate; O-D-Alanyl-poly(ribitol phosphate); 1-Pyrroline-4-hydroxy-2-carboxylate; D-Alanyl-alanyl-poly(glycerolphosphate); (2R,5S)-2,5-Diaminohexanoate; N-Acetyl-D-phenylalanine; 2-Amino-5-oxohexanoate; Linatine; 2-Oxo-4-hydroxy-5-aminovalerate; Pyrrole-2-carboxylate; D-Histidine; Staphylopine; (2S)-2-Amino-4-{[(1R)-1-carboxy-2-(1H-imidazol-4-yl)ethyl]amino}butanoate; N-Acetyl-D-glutamate

## Related pathways
* Glycolysis / Gluconeogenesis; Citrate cycle (TCA cycle); Alanine, aspartate and glutamate metabolism; Glycine, serine and threonine metabolism; Cysteine and methionine metabolism; Lysine biosynthesis; Lysine degradation; Arginine and proline metabolism; Histidine metabolism; Phenylalanine metabolism; Peptidoglycan biosynthesis; Pyruvate metabolism
